Folate metabolism in Catenibacterium mitsuokai DSM 15897
Subsystem of AGORA 1.03 Catenibacterium mitsuokai DSM 15897, a genome-scale metabolic model of Catenibacterium mitsuokai DSM 15897. It holds 12 reactions and 8 genes.

reaction | equation | compartment | EC | gene rule | PMID
DHFS: dihydrofolate synthase | ATP + Dihydropteroate + L-glutamate(1-) => ADP + 7,8-Dihydrofolate + H+ + phosphate | cytosol | 6.3.2.12, 6.3.2.17 | 451640.5.peg.1319 or 451640.5.peg.779 | -
DHFOR2: dihydrofolate reductase | 7,8-Dihydrofolate + NADP+ <=> Folate + NADPH | cytosol | - | 451640.5.peg.565 | -
DHFR: Dihydrofolate Reductase | 7,8-Dihydrofolate + H+ + NADPH <=> NADP+ + 5,6,7,8-Tetrahydrofolate | cytosol | 1.5.1.3 | 451640.5.peg.565 | -
FPGS_tm: TetrahydrofolateL-glutamate gamma-ligase (ADP-forming) | ATP + L-glutamate(1-) + 5,6,7,8-Tetrahydrofolate => ADP + H+ + phosphate + Tetrahydrofolyl-[Glu](2) | cytosol | 6.3.2.17 | 451640.5.peg.1319 or 451640.5.peg.779 | -
FTHFL: Formate-Tetrahydrofolate Ligase | ATP + Formate + 5,6,7,8-Tetrahydrofolate => 10-Formyltetrahydrofolate + ADP + phosphate | cytosol | - | 451640.5.peg.2085 | -
FPGS7: Folylpolyglutamate Synthetase (10Fthf) | 10-Formyltetrahydrofolate + ATP + 4 L-glutamate(1-) => 10-formyltetrahydrofolate-[Glu](5) + ADP + 3 H2O + H+ + phosphate | cytosol | - | 451640.5.peg.1319 or 451640.5.peg.779 | -
MTHFC: Methenyltetrahydrofolate Cyclohydrolase | H2O + 5,10-Methenyltetrahydrofolate <=> 10-Formyltetrahydrofolate + H+ | cytosol | 1.5.1.15, 3.5.4.9 | 451640.5.peg.2085 or 451640.5.peg.68 | -
FORTHFC: Formiminotetrahydrofolate Cyclodeaminase (Ec 4.3.1.4) | 5-Formiminotetrahydrofolate + 2 H+ <=> 5,10-Methenyltetrahydrofolate + Ammonium | cytosol | - | 451640.5.peg.67 | -
MTHFD: Methylenetetrahydrofolate Dehydrogenase (NADP) | 5,10-Methylenetetrahydrofolate + NADP+ <=> 5,10-Methenyltetrahydrofolate + NADPH | cytosol | 1.5.1.5 | 451640.5.peg.68 | -
FTHFCL: 5-Formethyltetrahydrofolate Cyclo-Ligase | 5-formyltetrahydrofolate(2-) + ATP => ADP + 5,10-Methenyltetrahydrofolate + phosphate | cytosol | 6.3.3.2 | 451640.5.peg.1610 | -
METFR: methylenetetrahydrofolate reductase NADPH2 | 5-Methyltetrahydrofolate + NADP+ <=> 2 H+ + 5,10-Methylenetetrahydrofolate + NADPH | cytosol | - | 451640.5.peg.1629 | -
r0792: 5-Methyltetrahydrofolate:NAD+ Oxidoreductase / Ec:1.5.1.20 | 5-Methyltetrahydrofolate + NAD+ <=> 2 H+ + 5,10-Methylenetetrahydrofolate + NADH | cytosol | - | 451640.5.peg.1629 | -